Reactions with no subsystem in Limosilactobacillus reuteri (part 1 of 2)
Subsystem of Lactobacillus reuteri strain 114g (Tjmoutinho/Lactobacillus), a genome-scale metabolic model of Limosilactobacillus reuteri. It holds 272 reactions and 209 genes.

reaction | equation | compartment | EC | gene rule | PMID
palmitoyl-lipoteichoic acid synthesis (n=24), linked, glucose substituted | 24 UDP-glucose + Palmitoyllipoteichoic acid (n=24), linked, unsubstituted ⇌ 24 UDP + Palmitoyllipoteichoic acid (n=24), linked, glucose substituted | cytosol | 2.4.1.52 | 1598_._326_._peg_._1127 or 1598_._326_._peg_._1128 | -
DNA replication | → DNA replication | cytosol | - | 1598_._326_._peg_._111 and 1598_._326_._peg_._120 and 1598_._326_._peg_._1208 and 1598_._326_._peg_._121 and 1598_._326_._peg_._126 and 1598_._326_._peg_._1791 and 1598_._326_._peg_._2015 and 1598_._326_._peg_._2030 and 1598_._326_._peg_._2119 and 1598_._326_._peg_._483 and 1598_._326_._peg_._489 and 1598_._326_._peg_._929 and 1598_._326_._peg_._93 and 1598_._326_._peg_._931 and 1598_._326_._peg_._932 and 1598_._326_._peg_._935 and 1598_._326_._peg_._936 and 1598_._326_._peg_._94 and 1598_._326_._peg_._97 | -
GramPositiveBiomass auto biomass | 41.2914 ATP + 0.00793966 NAD + 0.00793966 NADP + 0.00793966 CoA + 0.00793966 FAD + 0.00793966 Pyridoxal phosphate + 0.00793966 S-Adenosyl-L-methionine + 0.261005 L-Glutamate + 0.00793966 Heme + 0.00793966 Mn2+ + 0.409331 Glycine + 0.00793966 Zn2+ + 0.267561 L-Alanine + 0.0424026 GTP + 0.323695 L-Lysine + 0.148326 L-Aspartate + 0.00793966 GSH + 0.00793966 Sulfate + 0.193398 L-Arginine + 0.0261242 CTP + 0.261005 L-Glutamine + 0.216753 L-Serine + 0.00793966 TPP + 0.00793966 Cu2+ + 0.113498 L-Methionine + 0.0282247 UTP + 0.00793966 Ca2+ + 0.0544956 L-Tryptophan + 0.176189 L-Phenylalanine + 41.257 H+ + 0.11104 L-Tyrosine + 0.056954 L-Cysteine + 0.00793966 Tetrahydrofolate + 0.00793966 Cl- + 0.34746 L-Leucine + 0.0165237 dATP + 0.00793966 Putrescine + 0.0819482 L-Histidine + 0.161028 L-Proline + 0.148326 L-Asparagine + 0.00793966 Co2+ + 0.307716 L-Valine + 0.186842 L-Threonine + 0.00793966 Calomide + 0.00793966 10-Formyltetrahydrofolate + 0.00793966 K+ + 0.00793966 Riboflavin + 0.0103529 dGTP + 0.00793966 Mg + 0.00793966 Spermidine + 0.270429 L-Isoleucine + 0.00793966 5-Methyltetrahydrofolate + 0.0103529 dCTP + 0.0165237 TTP + 0.00793966 Siroheme + 0.00180606 Bactoprenyl diphosphate + 0.00793966 Fe2+ + 0.00793966 fe3 + 0.00180606 tcam + 0.00793966 ACP + 0.00793966 2-Demethylmenaquinone 8 + 0.00793966 Menaquinone 8 + 0.00858713 phosphatidylethanolamine dioctadecanoyl + 0.00858713 Phosphatidylglycerol dioctadecanoyl + 0.00793966 Ubiquinone-8 + 0.00180606 Peptidoglycan polymer (n subunits) + 0.00180606 glycerol teichoic acid (n=45), linked, unsubstituted + 0.00180606 glycerol teichoic acid (n=45), linked, D-ala substituted + 0.00180606 glycerol teichoic acid (n=45), linked, glucose substituted + 0.00858713 Diisoheptadecanoylphosphatidylethanolamine + 0.00858713 Dianteisoheptadecanoylphosphatidylethanolamine + 0.00858713 Diisoheptadecanoylphosphatidylglycerol + 0.00858713 Dianteisoheptadecanoylphosphatidylglycerol + 0.00180606 Stearoyllipoteichoic acid (n=24), linked, unsubstituted + 0.00180606 Isoheptadecanoyllipoteichoic acid (n=24), linked, unsubstituted + 0.00180606 Anteisoheptadecanoyllipoteichoic acid (n=24), linked, unsubstituted + 0.00180606 Stearoyllipoteichoic acid (n=24), linked, glucose substituted + 0.00180606 Isoheptadecanoyllipoteichoic acid (n=24), linked, glucose substituted + 0.00180606 Anteisoheptadecanoyllipoteichoic acid (n=24), linked, glucose substituted + 0.00180606 Stearoyllipoteichoic acid (n=24), linked, N-acetyl-D-glucosamine + 0.00180606 Isoheptadecanoyllipoteichoic acid (n=24), linked, N-acetyl-D-glucosamine + 0.00180606 Anteisoheptadecanoyllipoteichoic acid (n=24), linked, N-acetyl-D-glucosamine + 0.00180606 Stearoyllipoteichoic acid (n=24), linked, D-alanine substituted + 0.00180606 Isoheptadecanoyllipoteichoic acid (n=24), linked, D-alanine substituted + 0.00180606 Anteisoheptadecanoyllipoteichoic acid (n=24), linked, D-alanine substituted + 0.00858713 Stearoylcardiolipin (B. subtilis) + 0.00858713 Isoheptadecanoylcardiolipin (B. subtilis) + 0.00858713 Anteisoheptadecanoylcardiolipin (B. subtilis) + Protein biosynthesis + DNA replication + RNA transcription → 45.354 H2O + 41.257 ADP + 41.2491 Phosphate + 0.184899 PPi + 0.00793966 Dimethylbenzimidazole + 0.00793966 Cobinamide + Biomass + 0.00793966 apo-ACP + 0.00722423 Peptidoglycan polymer (n-1 subunits) | cytosol | - | - | -
Peptidoglycan subunit synthesis | Undecaprenyl-diphospho-N-acetylmuramoyl--N-acetylglucosamine-L-ala-D-glu-meso-2-6-diaminopimeloyl-D-ala-D-ala + Peptidoglycan polymer (n-1 subunits) ⇌ Bactoprenyl diphosphate + Peptidoglycan polymer (n subunits) | cytosol | - | 1598_._326_._peg_._2287 or 1598_._326_._peg_._457 | -
Teichoic acid (D-alanine substituted) export | Prenol-45n teichoic acid-alanine substituted + Peptidoglycan polymer (n-1 subunits) → H+ + Undecaprenylphosphate + glycerol teichoic acid (n=45), linked, D-ala substituted | cytosol | 3.6.3.40 | - | -
Teichoic acid (glucose substituted) export | Prenol-45n teichoic acid-glucose substituted + Peptidoglycan polymer (n-1 subunits) → H+ + Undecaprenylphosphate + glycerol teichoic acid (n=45), linked, glucose substituted | cytosol | 3.6.3.40 | - | -
Teichoic acid (unsubstituted) export | Prenol-45n teichoic acid + Peptidoglycan polymer (n-1 subunits) → H+ + Undecaprenylphosphate + glycerol teichoic acid (n=45), linked, unsubstituted | cytosol | 3.6.3.40 | - | -
aminopeptidase | H2O + gly-asp-L ⇌ Glycine + L-Aspartate | cytosol | 3.4.13.18 | 1598_._326_._peg_._303 or 1598_._326_._peg_._2045 | -
Gly-Phe aminopeptidase | H2O + Gly-Phe ⇌ Glycine + L-Phenylalanine | cytosol | 3.4.11.2 | 1598_._326_._peg_._303 or 1598_._326_._peg_._2045 | -
aminopeptidase | H2O + L-alanylglycine ⇌ Glycine + L-Alanine | cytosol | 3.4.13.18 | 1598_._326_._peg_._303 or 1598_._326_._peg_._2045 | -
Gly-Try aminopeptidase | H2O + Gly-Tyr ⇌ Glycine + L-Tyrosine | cytosol | 3.4.11.2 | 1598_._326_._peg_._303 or 1598_._326_._peg_._2045 | -
aminopeptidase | H2O + Gly-Gln ⇌ Glycine + L-Glutamine | cytosol | 3.4.13.18 | 1598_._326_._peg_._303 or 1598_._326_._peg_._2045 | -
Gly-Cys aminopeptidase | H2O + Gly-Cys ⇌ Glycine + L-Cysteine | cytosol | 3.4.11.2 | 1598_._326_._peg_._303 or 1598_._326_._peg_._2045 | -
methionyl aminopeptidase | H2O + gly-glu-L ⇌ L-Glutamate + Glycine | cytosol | - | 1598_._326_._peg_._303 or 1598_._326_._peg_._2045 | -
10-Formyltetrahydrofolate:L-glutamate ligase (ADP-forming) | ATP + L-Glutamate + 10-Formyltetrahydrofolate → ADP + Phosphate + H+ + 10-Formyl-THF-L-glutamate | cytosol | 6.3.2.12, 6.3.2.17 | (1598_._326_._peg_._448 or 1598_._326_._peg_._57) and (1598_._326_._peg_._448 or 1598_._326_._peg_._57) | -
methionyl aminopeptidase | H2O + ala-L-glu-L ⇌ L-Glutamate + L-Alanine | cytosol | - | 1598_._326_._peg_._303 or 1598_._326_._peg_._2045 | -
4-Hydroxy-L-glutamate:2-oxoglutarate aminotransferase | 2-Oxoglutarate + 4-Hydroxy-L-glutamate ⇌ L-Glutamate + 4-Hydroxy-2-oxoglutarate | cytosol | 2.6.1.23 | 1598_._326_._peg_._302 | -
ATP:L-glutamate 1-phosphotransferase | ATP + L-Glutamate + H+ ⇌ ADP + L-Glutamyl 1-phosphate | cytosol | 2.7.2.13 | 1598_._326_._peg_._204 | -
methionyl aminopeptidase | H2O + ala-L-Thr-L ⇌ L-Alanine + L-Threonine | cytosol | - | 1598_._326_._peg_._303 or 1598_._326_._peg_._2045 | -
aminopeptidase | H2O + Ala-Gln ⇌ L-Alanine + L-Glutamine | cytosol | 3.4.13.18 | 1598_._326_._peg_._303 or 1598_._326_._peg_._2045 | -
aminopeptidase | H2O + ala-L-asp-L ⇌ L-Alanine + L-Aspartate | cytosol | 3.4.13.18 | 1598_._326_._peg_._303 or 1598_._326_._peg_._2045 | -
aminopeptidase | H2O + Ala-His ⇌ L-Alanine + L-Histidine | cytosol | 3.4.13.18 | 1598_._326_._peg_._303 or 1598_._326_._peg_._2045 | -
methionyl aminopeptidase | H2O + H+ + met-L-ala-L ⇌ L-Alanine + L-Methionine | cytosol | - | 1598_._326_._peg_._303 or 1598_._326_._peg_._2045 | -
aminopeptidase | H2O + Gly-Met ⇌ Glycine + L-Methionine | cytosol | 3.4.13.18 | 1598_._326_._peg_._303 or 1598_._326_._peg_._2045 | -
Gly-Leu aminopeptidase | H2O + Gly-Leu ⇌ Glycine + L-Leucine | cytosol | 3.4.11.2 | 1598_._326_._peg_._303 or 1598_._326_._peg_._2045 | -
Glycodeoxycholate amidohydrolase | H2O + Glycodeoxycholate ⇌ Glycine + Deoxycholate | cytosol | 3.5.1.24 | 1598_._326_._peg_._1211 or 1598_._326_._peg_._436 | -
methionyl aminopeptidase | H2O + gly-asn-L ⇌ Glycine + L-Asparagine | cytosol | - | 1598_._326_._peg_._303 or 1598_._326_._peg_._2045 | -
Taurodeoxycholate amidohydrolase | H2O + Taurodeoxycholate ⇌ Taurine + Deoxycholate | cytosol | 3.5.1.24 | 1598_._326_._peg_._1211 or 1598_._326_._peg_._436 | -
thiazole phosphate synthesis | ATP + L-Tyrosine + L-Cysteine + 1-deoxy-D-xylulose5-phosphate → H2O + CO2 + PPi + AMP + L-Alanine + 2 H+ + 4-Methyl-5--2-phosphoethyl-thiazole + 4-Hydroxy-benzylalcohol | cytosol | - | 1598_._326_._peg_._618 | -
ATP:guanidinoethyyl-methyl-phosphate phosphotransferase | ATP + Guanidinoethyl methyl phosphate ⇌ ADP + H+ + N'-Phosphoguanidinoethyl methyl phosphate | cytosol | 2.7.3.7 | 1598_._326_._peg_._478 | -
O-Succinylbenzoyl-CoA 1,4-dihydroxy-2-naphthoate-lyase | Succinylbenzoyl-CoA → CoA + 1-4-Dihydroxy-2-naphthoate | cytosol | 4.1.3.36 | 1598_._326_._peg_._2251 | -
ATP:D-ribose-5-phosphate 1-phosphotransferase | ATP + H+ + ribose-5-phosphate ⇌ ADP + Ribose 1,5-bisphosphate | cytosol | 2.7.1.18 | 1598_._326_._peg_._557 | -
isopentadecanoyl-lipoteichoic acid synthesis (n=24), linked, glucose substituted | 24 UDP-glucose + Isopentadecanoyllipoteichoic acid (n=24), linked, unsubstituted ⇌ 24 UDP + Isopentadecanoyllipoteichoic acid (n=24), linked, glucose substituted | cytosol | 2.4.1.52 | 1598_._326_._peg_._1127 or 1598_._326_._peg_._1128 | -
rxn03463 | CMP-N-acetylneuraminate + GT1a ⇌ CMP + H+ + GQ1 | cytosol | 2.4.99.8 | 1598_._326_._peg_._2038 | -
Lactose galactohydrolase | H2O + LACT ⇌ D-Glucose + Galactose | cytosol | 3.2.1.108, 3.2.1.23 | 1598_._326_._peg_._530 or 1598_._326_._peg_._1046 or 1598_._326_._peg_._529 or 1598_._326_._peg_._1046 | -
Maltodextrin glucosidase (maltopentaose) | H2O + Maltopentaose ⇌ D-Glucose + Maltotetraose | cytosol | - | 1598_._326_._peg_._1130 | -
Maltodextrin glucosidase (maltohexaose) | H2O + Maltohexaose ⇌ D-Glucose + Maltopentaose | cytosol | - | 1598_._326_._peg_._1130 | -
Maltodextrin glucosidase (maltotetraose) | H2O + Maltotetraose ⇌ D-Glucose + Amylotriose | cytosol | - | 1598_._326_._peg_._1130 | -
D-glucose aldose-ketose-isomerase | D-Glucose ⇌ D-Fructose | cytosol | 5.3.1.5 | 1598_._326_._peg_._161 or 1598_._326_._peg_._171 | -
ATP:D-fructose 6-phosphotransferase | ATP + D-Fructose ⇌ ADP + H+ + D-fructose-6-phosphate | cytosol | 2.7.1.1, 2.7.1.4 | 1598_._326_._peg_._2275 | -
ITP:D-fructose-6-phosphate 1-phosphotransferase | ITP + D-fructose-6-phosphate ⇌ H+ + IDP + D-fructose-1,6-bisphosphate | cytosol | 2.7.1.11 | 1598_._326_._peg_._1262 or 1598_._326_._peg_._437 | -
UTP:D-fructose-6-phosphate 1-phosphotransferase | UTP + D-fructose-6-phosphate ⇌ UDP + H+ + D-fructose-1,6-bisphosphate | cytosol | 2.7.1.11 | 1598_._326_._peg_._1262 or 1598_._326_._peg_._437 | -
ADP:D-fructose-6-phosphate 1-phosphotransferase | ADP + D-fructose-6-phosphate ⇌ AMP + 2 H+ + D-fructose-1,6-bisphosphate | cytosol | 2.7.1.146 | 1598_._326_._peg_._187 or 1598_._326_._peg_._440 | -
CTP:D-fructose-6-phosphate 1-phosphotransferase | CTP + D-fructose-6-phosphate ⇌ H+ + CDP + D-fructose-1,6-bisphosphate | cytosol | 2.7.1.11 | 1598_._326_._peg_._1262 or 1598_._326_._peg_._437 | -
D-mannose-6-phosphate aldose-ketose-isomerase | D-mannose-6-phosphate ⇌ D-fructose-6-phosphate | cytosol | 5.3.1.8 | 1598_._326_._peg_._1938 | -
D-glucose-6-phosphate aldose-ketose-isomerase | D-glucose-6-phosphate ⇌ D-fructose-6-phosphate | cytosol | 5.3.1.9 | 1598_._326_._peg_._171 | -
Maltodextrin glucosidase (maltoheptaose) | H2O + Maltoheptaose ⇌ D-Glucose + Maltohexaose | cytosol | - | 1598_._326_._peg_._1130 | -
Gal-beta1->3GalNAc-beta1->4Gal-beta1->4Glc-beta1->1'Cer galactohydrolase | H2O + GA1 ⇌ Galactose + GA2 | cytosol | 3.2.1.23 | 1598_._326_._peg_._1046 | -
ATP:nucleoside-phosphate phosphotransferase | ATP + Nucleoside phosphate ⇌ ADP + NDP | cytosol | 2.7.4.4 | 1598_._326_._peg_._2033 or 1598_._326_._peg_._725 | -
myristoyl-lipoteichoic acid synthesis (n=24), unlinked, D-alanine substituted | 24 ATP + 24 D-Alanine + Myristoyllipoteichoic acid (n=24), linked, unsubstituted → 24 PPi + 24 AMP + 50 H+ + Myristoyllipoteichoic acid (n=24), linked, D-alanine substituted | cytosol | - | 1598_._326_._peg_._1548 | -
L-Serine hydro-lyase (adding homocysteine) | L-Serine + Homocysteine ⇌ H2O + Cystathionine | cytosol | 4.2.1.22 | 1598_._326_._peg_._1900 or 1598_._326_._peg_._1900 | -
Methyltransferase | S-Adenosyl-L-methionine + Tetrahydropteroyltri-L-glutamate → S-Adenosyl-homocysteine + H+ + 5-Methyltetrahydropteroyltri-L-glutamate | cytosol | 2.1.1.- | 1598_._326_._peg_._698 | -
S-Adenosyl-L-methionine:unsaturated-phospholipid methyltransferase (methenylating) | S-Adenosyl-L-methionine + Phospholipid olefinic fatty acid ⇌ S-Adenosyl-homocysteine + H+ + Phospholipid methylene fatty acid | cytosol | 2.1.1.16 | 1598_._326_._peg_._1041 | -
diacylglycerol kinase (n-C14:1) | ATP + 1,2-Diacyl-sn-glycerol ditetradec-7-enoyl ⇌ ADP + 1,2-ditetradec-7-enoyl-sn-glycerol 3-phosphate | cytosol | 2.7.1.107 | 1598_._326_._peg_._972 | -
CDP-diacylglycerol synthetase (n-C14:1) | CTP + 1,2-ditetradec-7-enoyl-sn-glycerol 3-phosphate ⇌ PPi + H+ + CDP-1,2-ditetradec-7-enoylglycerol | cytosol | 2.7.7.41 | 1598_._326_._peg_._1741 | -
Phosphatidylglycerol synthase (n-C14:1) | Glycerol-3-phosphate + CDP-1,2-ditetradec-7-enoylglycerol ⇌ CMP + Phosphatidylglycerophosphate ditetradec-7-enoyl | cytosol | 2.7.8.5 | 1598_._326_._peg_._46 | -
anteisoheptadecanoyl-Diacylglycerol kinase | ATP + 1,2-Dianteisoheptadecanoyl-sn-glycerol ⇌ ADP + 1,2-dianteisoheptadecanoyl-sn-glycerol 3-phosphate | cytosol | 2.7.1.107 | 1598_._326_._peg_._972 | -
anteisoheptadecanoyl-phosphatidate cytidylyltransferase | CTP + 1,2-dianteisoheptadecanoyl-sn-glycerol 3-phosphate ⇌ PPi + H+ + CDP-1,2-dianteisoheptadecanoylglycerol | cytosol | 2.7.7.41 | 1598_._326_._peg_._1741 | -
anteisoheptadecanoyl-CDPdiacylglycerol:sn-glycerol-3-phosphate 3-phosphatidyltransferase | Glycerol-3-phosphate + CDP-1,2-dianteisoheptadecanoylglycerol ⇌ CMP + Dianteisoheptadecanoylphosphatidylglycerophosphate | cytosol | 2.7.8.5 | 1598_._326_._peg_._46 | -
anteisoheptadecanoyl-Phosphatidylglycerophosphate phosphohydrolase | H2O + Dianteisoheptadecanoylphosphatidylglycerophosphate → Phosphate + H+ + Dianteisoheptadecanoylphosphatidylglycerol | cytosol | 3.1.3.27 | - | -
anteisoheptadecanoyl-cardiolipin synthase | 2 Dianteisoheptadecanoylphosphatidylglycerol → Glycerol + Anteisoheptadecanoylcardiolipin (B. subtilis) | cytosol | - | - | -
Glycerophosphodiester phosphodiesterase (Glycerophosphoglycerol) | H2O + Glycerophosphoglycerol ⇌ H+ + Glycerol-3-phosphate + Glycerol | cytosol | 3.1.4.46 | 1598_._326_._peg_._395 | -
isopentadecanoyl-CDPdiacylglycerol:sn-glycerol-3-phosphate 3-phosphatidyltransferase | Glycerol-3-phosphate + CDP-1,2-diisopentadecanoylglycerol ⇌ CMP + Diisopentadecanoylphosphatidylglycerophosphate | cytosol | 2.7.8.5 | 1598_._326_._peg_._46 | -
anteisopentadecanoyl-CDPdiacylglycerol:sn-glycerol-3-phosphate 3-phosphatidyltransferase | Glycerol-3-phosphate + CDP-1,2-dianteisopentadecanoylglycerol ⇌ CMP + Dianteisopentadecanoylphosphatidylglycerophosphate | cytosol | 2.7.8.5 | 1598_._326_._peg_._46 | -
Phosphatidylglycerol synthase (n-C16:0) | Glycerol-3-phosphate + CDP-1,2-dihexadecanoylglycerol ⇌ CMP + Phosphatidylglycerophosphate dihexadecanoyl | cytosol | 2.7.8.5 | 1598_._326_._peg_._46 | -
Phosphatidylglycerol synthase (n-C18:1) | Glycerol-3-phosphate + CDP-1,2-dioctadec-11-enoylglycerol ⇌ CMP + Phosphatidylglycerophosphate dioctadec-11-enoyl | cytosol | 2.7.8.5 | 1598_._326_._peg_._46 | -
isohexadecanoyl-CDPdiacylglycerol:sn-glycerol-3-phosphate 3-phosphatidyltransferase | Glycerol-3-phosphate + CDP-1,2-diisohexadecanoylglycerol ⇌ CMP + Diisohexadecanoylphosphatidylglycerophosphate | cytosol | 2.7.8.5 | 1598_._326_._peg_._46 | -
Phosphatidylglycerol synthase (n-C18:0) | Glycerol-3-phosphate + CDP-1,2-dioctadecanoylglycerol ⇌ CMP + Phosphatidylglycerophosphate dioctadecanoyl | cytosol | 2.7.8.5 | 1598_._326_._peg_._46 | -
Phosphatidylglycerol synthase (n-C14:0) | Glycerol-3-phosphate + CDP-1,2-ditetradecanoylglycerol ⇌ CMP + Phosphatidylglycerophosphate ditetradecanoyl | cytosol | 2.7.8.5 | 1598_._326_._peg_._46 | -
isoheptadecanoyl-CDPdiacylglycerol:sn-glycerol-3-phosphate 3-phosphatidyltransferase | Glycerol-3-phosphate + CDP-1,2-diisoheptadecanoylglycerol ⇌ CMP + Diisoheptadecanoylphosphatidylglycerophosphate | cytosol | 2.7.8.5 | 1598_._326_._peg_._46 | -
isoheptadecanoyl-Phosphatidylglycerophosphate phosphohydrolase | H2O + Diisoheptadecanoylphosphatidylglycerophosphate → Phosphate + H+ + Diisoheptadecanoylphosphatidylglycerol | cytosol | 3.1.3.27 | - | -
isoheptadecanoyl-cardiolipin synthase | 2 Diisoheptadecanoylphosphatidylglycerol → Glycerol + Isoheptadecanoylcardiolipin (B. subtilis) | cytosol | - | - | -
isotetradecanoyl-CDPdiacylglycerol:sn-glycerol-3-phosphate 3-phosphatidyltransferase | Glycerol-3-phosphate + CDP-1,2-diisotetradecanoylglycerol ⇌ CMP + Diisotetradecanoylphosphatidylglycerophosphate | cytosol | 2.7.8.5 | 1598_._326_._peg_._46 | -
Phosphatidylglycerol synthase (n-C12:0) | Glycerol-3-phosphate + CDP-1,2-didodecanoylglycerol ⇌ CMP + Phosphatidylglycerophosphate didodecanoyl | cytosol | 2.7.8.5 | 1598_._326_._peg_._46 | -
Phosphatidylglycerol synthase (n-C16:1) | Glycerol-3-phosphate + CDP-1,2-dihexadec-9-enoylglycerol ⇌ CMP + Phosphatidylglycerophosphate dihexadec-9-enoyl | cytosol | 2.7.8.5 | 1598_._326_._peg_._46 | -
isoheptadecanoyl-glycerol-3-phosphate O-acyltransferase | Glycerol-3-phosphate + fa11coa → CoA + 1-isoheptadecanoyl-sn-glycerol 3-phosphate | cytosol | 2.3.1.15 | - | -
isoheptadecanoyl-1-acylglycerol-3-phosphate O-acyltransferase | fa11coa + 1-isoheptadecanoyl-sn-glycerol 3-phosphate → CoA + H+ + 1,2-diisoheptadecanoyl-sn-glycerol 3-phosphate | cytosol | 2.3.1.51 | - | -
isoheptadecanoyl-Diacylglycerol kinase | ATP + 1,2-Diisoheptadecanoyl-sn-glycerol ⇌ ADP + 1,2-diisoheptadecanoyl-sn-glycerol 3-phosphate | cytosol | 2.7.1.107 | 1598_._326_._peg_._972 | -
isoheptadecanoyl-phosphatidate cytidylyltransferase | CTP + 1,2-diisoheptadecanoyl-sn-glycerol 3-phosphate ⇌ PPi + H+ + CDP-1,2-diisoheptadecanoylglycerol | cytosol | 2.7.7.41 | 1598_._326_._peg_._1741 | -
isoheptadecanoyl-CDPdiacylglycerol-serine O-phosphatidyltransferase | L-Serine + CDP-1,2-diisoheptadecanoylglycerol → CMP + 2 H+ + Diisoheptadecanoylphosphatidylserine | cytosol | 2.7.8.8 | - | -
isoheptadecanoyl-phosphatidylserine decarboxylase | 2 H+ + Diisoheptadecanoylphosphatidylserine → CO2 + Diisoheptadecanoylphosphatidylethanolamine | cytosol | 4.1.1.65 | - | -
Lysophospholipase L2 (2-acylglycerophosphotidate, n-C18:0) | 2 H+ + Glycerol-3-phosphate + ocdca → H2O + 2-octadecanoyl-sn-glycerol 3-phosphate | cytosol | 3.1.1.5 | - | -
Phospholipase A1 (phosphatidate, n-C18:0) (periplasm) | H+ + ocdca + 2-octadecanoyl-sn-glycerol 3-phosphate → H2O + 1,2-dioctadecanoyl-sn-glycerol 3-phosphate | cytosol | 3.1.1.32 | - | -
CDP-diacylglycerol synthetase (n-C18:0) | CTP + 1,2-dioctadecanoyl-sn-glycerol 3-phosphate ⇌ PPi + H+ + CDP-1,2-dioctadecanoylglycerol | cytosol | 2.7.7.41 | 1598_._326_._peg_._1741 | -
diacylglycerol kinase (n-C18:0) | ATP + 1,2-Diacyl-sn-glycerol dioctadecanoyl ⇌ ADP + 1,2-dioctadecanoyl-sn-glycerol 3-phosphate | cytosol | 2.7.1.107 | 1598_._326_._peg_._972 | -
anteisoheptadecanoyl-glycerol-3-phosphate O-acyltransferase | Glycerol-3-phosphate + fa12coa → CoA + 1-anteisoheptadecanoyl-sn-glycerol 3-phosphate | cytosol | 2.3.1.15 | - | -
anteisoheptadecanoyl-1-acylglycerol-3-phosphate O-acyltransferase | fa12coa + 1-anteisoheptadecanoyl-sn-glycerol 3-phosphate → CoA + H+ + 1,2-dianteisoheptadecanoyl-sn-glycerol 3-phosphate | cytosol | 2.3.1.51 | - | -
anteisoheptadecanoyl-CDPdiacylglycerol-serine O-phosphatidyltransferase | L-Serine + CDP-1,2-dianteisoheptadecanoylglycerol → CMP + 2 H+ + Dianteisoheptadecanoylphosphatidylserine | cytosol | 2.7.8.8 | - | -
anteisoheptadecanoyl-phosphatidylserine decarboxylase | 2 H+ + Dianteisoheptadecanoylphosphatidylserine → CO2 + Dianteisoheptadecanoylphosphatidylethanolamine | cytosol | 4.1.1.65 | - | -
O3-acetyl-L-serine:thiosulfate 2-amino-2-carboxyethyltransferase (reducing, L-cysteine-forming) | H2S2O3 + O-Acetyl-L-serine + trdrd → Acetate + H+ + Sulfite + L-Cysteine + trdox | cytosol | 2.5.1.47, 2.5.1.49 | 1598_._326_._peg_._815 | -
citrate oxaloacetate-lyase (forming acetate from the pro-S carboxymethyl group of citrate) | Citrate ⇌ Acetate + Oxaloacetate | cytosol | 4.1.3.6 | 1598_._326_._peg_._1296 or 1598_._326_._peg_._1295 or 1598_._326_._peg_._1297 | -
quinone reductase | NADH + H+ + 2-Demethylmenaquinone 8 → NAD + 2-Demethylmenaquinol 8 | cytosol | 1.6.5.2, 1.6.5.3 | 1598_._326_._peg_._58 | -
rxn03185 | CMP-N-acetylneuraminate + GD1a ⇌ CMP + H+ + GT1b | cytosol | 2.4.99.8 | 1598_._326_._peg_._2038 | -
rxn02687 | NAD + (R)-Mandelate ⇌ NADH + H+ + Benzoylformate | cytosol | 1.1.1.379, 1.2.1.- | 1598_._326_._peg_._633 | -
2-Aryl-2-methylmalonate carboxy-lyase | H+ + 2-Aryl-2-methylmalonate ⇌ CO2 + 2-Arylpropionate | cytosol | 4.1.1.76 | 1598_._326_._peg_._1615 | -
ATP:sedoheptulose 1-phosphotransferase | ATP + Volemulose ⇌ ADP + Sedoheptulose 1-phosphate | cytosol | 2.7.1.3 | 1598_._326_._peg_._707 | -
reduced-riboflavin:NAD+ oxidoreductase | NADH + 2 H+ + Riboflavin ⇌ NAD + Reduced riboflavin | cytosol | 1.5.1.30, 1.5.1.41 | 1598_._326_._peg_._2041 or 1598_._326_._peg_._695 or 1598_._326_._peg_._696 | -
2-Acetolactate carboxy-lyase | H+ + ALCTT → CO2 + ACTN | cytosol | 4.1.1.5 | 1598_._326_._peg_._239 | -
NAD kinase (dTTP) | NAD + TTP ⇌ NADP + H+ + dTDP | cytosol | 2.7.1.23 | 1598_._326_._peg_._1633 | -
methionyl aminopeptidase | H2O + gly-pro-L → Glycine + L-Proline | cytosol | - | 1598_._326_._peg_._303 or 1598_._326_._peg_._2045 | -
lactate oxidation | L-Lactate + Ubiquinone-8 → Pyruvate + Ubiquinol-8 | cytosol | 1.1.2.3 | 1598_._326_._peg_._1302 or 1598_._326_._peg_._1492 or 1598_._326_._peg_._1626 or 1598_._326_._peg_._1721 or 1598_._326_._peg_._2274 or 1598_._326_._peg_._312 or 1598_._326_._peg_._453 | -
2-Acetolactate pyruvate-lyase (carboxylating) | TPP + ALCTT ⇌ Pyruvate + 2-Hydroxyethyl-ThPP | cytosol | 2.2.1.6 | 1598_._326_._peg_._240 | -
isopentadecanoyl-Diacylglycerol kinase | ATP + 1,2-Diisopentadecanoyl-sn-glycerol ⇌ ADP + 1,2-diisopentadecanoyl-sn-glycerol 3-phosphate | cytosol | 2.7.1.107 | 1598_._326_._peg_._972 | -
isopentadecanoyl-phosphatidate cytidylyltransferase | CTP + 1,2-diisopentadecanoyl-sn-glycerol 3-phosphate ⇌ PPi + H+ + CDP-1,2-diisopentadecanoylglycerol | cytosol | 2.7.7.41 | 1598_._326_._peg_._1741 | -
Biuret amidohydrolase | H2O + H+ + Biuret ⇌ CO2 + NH3 + Urea | cytosol | 3.5.1.84 | 1598_._326_._peg_._1807 or 1598_._326_._peg_._2138 | -
diacylglycerol kinase (n-C18:1) | ATP + 1,2-Diacyl-sn-glycerol dioctadec-11-enoyl ⇌ ADP + 1,2-dioctadec-11-enoyl-sn-glycerol 3-phosphate | cytosol | 2.7.1.107 | 1598_._326_._peg_._972 | -
CDP-diacylglycerol synthetase (n-C18:1) | CTP + 1,2-dioctadec-11-enoyl-sn-glycerol 3-phosphate ⇌ PPi + H+ + CDP-1,2-dioctadec-11-enoylglycerol | cytosol | 2.7.7.41 | 1598_._326_._peg_._1741 | -
diacylglycerol kinase (n-C16:0) | ATP + 1,2-Diacyl-sn-glycerol dihexadecanoyl ⇌ ADP + 1,2-dihexadecanoyl-sn-glycerol 3-phosphate | cytosol | 2.7.1.107 | 1598_._326_._peg_._972 | -
CDP-diacylglycerol synthetase (n-C16:0) | CTP + 1,2-dihexadecanoyl-sn-glycerol 3-phosphate ⇌ PPi + H+ + CDP-1,2-dihexadecanoylglycerol | cytosol | 2.7.7.41 | 1598_._326_._peg_._1741 | -
isopentadecanoyl-lipoteichoic acid synthesis (n=24), unlinked, D-alanine substituted | 24 ATP + 24 D-Alanine + Isopentadecanoyllipoteichoic acid (n=24), linked, unsubstituted → 24 PPi + 24 AMP + 48 H+ + Isopentadecanoyllipoteichoic acid (n=24), linked, D-alanine substituted | cytosol | - | 1598_._326_._peg_._1548 | -
14-methyl-trans-pentadec-2-enoyl-ACP:NAD+ oxidoreductase (A-specific) | NADH + H+ + 14-methyl-trans-pentadec-2-enoyl-ACP → NAD + 14-methyl-pentadecanoyl-ACP | cytosol | 1.3.1.0 | 1598_._326_._peg_._1090 or 1598_._326_._peg_._1091 | -
Undecaprenyl-diphospho-N-acetylmuramoyl-(N-acetylglucosamine)- | ATP + NH3 + Undecaprenyl-diphospho-N-acetylmuramoyl-(N-acetylglucosamine)-L-alanyl-D-glutamyl-L-lysyl-D-alanyl-D-alanine → ADP + Phosphate + H+ + Undecaprenyl-diphospho-N-acetylmuramoyl-(N-acetylglucosamine)-L-alanyl-D-glutaminyl-L-lysyl-D-alanyl-D-alanine | cytosol | 6.3.1.2 | 1598_._326_._peg_._2160 | -
10-methyl-trans-undec-2-enoyl-ACP:NAD+ oxidoreductase (A-specific) | NADH + H+ + 10-methyl-trans-undec-2-enoyl-ACP → NAD + 10-methyl-undecanoyl-ACP | cytosol | 1.3.1.0 | 1598_._326_._peg_._1090 or 1598_._326_._peg_._1091 | -
10-methyl-undecanoyl-ACP:malonyl-[acyl-carrier-protein] C-acyltransferase (decarboxylating) | Malonyl-acyl-carrierprotein- + 10-methyl-undecanoyl-ACP → CO2 + ACP + 12-methyl-3-oxo-tridecanoyl-ACP | cytosol | 2.3.1.0 | 1598_._326_._peg_._1077 or 1598_._326_._peg_._1078 or 1598_._326_._peg_._1079 | -
Fatty acid biosynthesis (n-C18:0) | 8 H2O + 16 NADP + 7 CO2 + 7 ACP + Octadecanoyl-ACP → 16 NADPH + 15 H+ + Acetoacetyl-ACP + 7 Malonyl-acyl-carrierprotein- | cytosol | - | - | -
7-methyl-octanoyl-ACP:malonyl-[acyl-carrier-protein] C-acyltransferase (decarboxylating) | Malonyl-acyl-carrierprotein- + 7-methyl-octanoyl-ACP → CO2 + ACP + 9-methyl-3-oxo-decanoyl-ACP | cytosol | 2.3.1.0 | 1598_._326_._peg_._1077 or 1598_._326_._peg_._1078 or 1598_._326_._peg_._1079 | -
3-methylbutanoyl-CoA:[acyl-carrier-protein] transferase | Isovaleryl-CoA + ACP → CoA + H+ + isovaleryl-ACP | cytosol | 2.3.1.0 | - | -
3-methylbutanoyl-ACP:malonyl-[acyl-carrier-protein] C-acyltransferase (decarboxylating) | Malonyl-acyl-carrierprotein- + isovaleryl-ACP → CO2 + ACP + 5-methyl-3-oxo-hexanoyl-ACP | cytosol | 2.3.1.0 | 1598_._326_._peg_._1077 or 1598_._326_._peg_._1078 or 1598_._326_._peg_._1079 | -
2-methylbutanoyl-CoA:[acyl-carrier-protein] transferase | 2-Methylbutyryl-CoA + ACP → CoA + H+ + 2-methylbutyryl-ACP | cytosol | 2.3.1.0 | - | -
4-methyl-3-oxo-hexanoyl-ACP:malonyl-[acyl-carrier-protein] C-acyltransferase (decarboxylating) | Malonyl-acyl-carrierprotein- + 2-methylbutyryl-ACP → CO2 + ACP + 4-methyl-3-oxo-hexanoyl-ACP | cytosol | 2.3.1.0 | 1598_._326_._peg_._1077 or 1598_._326_._peg_._1078 or 1598_._326_._peg_._1079 | -
4-methyl-3-oxo-hexanoyl-ACP:NADP+ oxidoreductase | NADPH + H+ + 4-methyl-3-oxo-hexanoyl-ACP → NADP + 4-methyl-3-hydroxy-hexanoyl-ACP | cytosol | 1.1.1.0 | - | -
4-methyl-3-hydroxy-hexanoyl-ACP hydro-lyase | 4-methyl-3-hydroxy-hexanoyl-ACP → H2O + 4-methyl-trans-hex-2-enoyl-ACP | cytosol | 4.2.1.0 | - | -
4-methyl-trans-hex-2-enoyl-ACP:NAD+ oxidoreductase (A-specific) | NADH + H+ + 4-methyl-trans-hex-2-enoyl-ACP → NAD + 4-methyl-hexanoyl-ACP | cytosol | 1.3.1.0 | 1598_._326_._peg_._1090 or 1598_._326_._peg_._1091 | -
4-methyl-hexanoyl-ACP:malonyl-[acyl-carrier-protein] C-acyltransferase (decarboxylating) | Malonyl-acyl-carrierprotein- + 4-methyl-hexanoyl-ACP → CO2 + ACP + 6-methyl-3-oxo-octanoyl-ACP | cytosol | 2.3.1.0 | 1598_._326_._peg_._1077 or 1598_._326_._peg_._1078 or 1598_._326_._peg_._1079 | -
6-methyl-3-oxo-octanoyl-ACP:NADP+ oxidoreductase | NADPH + H+ + 6-methyl-3-oxo-octanoyl-ACP → NADP + 6-methyl-3-hydroxy-octanoyl-ACP | cytosol | 1.1.1.0 | - | -
6-methyl-3-hydroxy-octanoyl-ACP hydro-lyase | 6-methyl-3-hydroxy-octanoyl-ACP → H2O + 6-methyl-trans-oct-2-enoyl-ACP | cytosol | 4.2.1.0 | - | -
6-methyl-trans-oct-2-enoyl-ACP:NAD+ oxidoreductase (A-specific) | NADH + H+ + 6-methyl-trans-oct-2-enoyl-ACP → NAD + 6-methyl-octanoyl-ACP | cytosol | 1.3.1.0 | 1598_._326_._peg_._1090 or 1598_._326_._peg_._1091 | -
6-methyl-octanoyl-ACP:malonyl-[acyl-carrier-protein] C-acyltransferase (decarboxylating) | Malonyl-acyl-carrierprotein- + 6-methyl-octanoyl-ACP → CO2 + ACP + 8-methyl-3-oxo-decanoyl-ACP | cytosol | 2.3.1.0 | 1598_._326_._peg_._1077 or 1598_._326_._peg_._1078 or 1598_._326_._peg_._1079 | -
8-methyl-3-oxo-decanoyl-ACP:NADP+ oxidoreductase | NADPH + H+ + 8-methyl-3-oxo-decanoyl-ACP → NADP + 8-methyl-3-hydroxy-decanoyl-ACP | cytosol | 1.1.1.0 | - | -
8-methyl-3-hydroxy-decanoyl-ACP hydro-lyase | 8-methyl-3-hydroxy-decanoyl-ACP → H2O + 8-methyl-trans-dec-2-enoyl-ACP | cytosol | 4.2.1.0 | - | -
8-methyl-trans-dec-2-enoyl-ACP:NAD+ oxidoreductase (A-specific) | NADH + H+ + 8-methyl-trans-dec-2-enoyl-ACP → NAD + 8-methyl-decanoyl-ACP | cytosol | 1.3.1.0 | 1598_._326_._peg_._1090 or 1598_._326_._peg_._1091 | -
8-methyl-decanoyl-ACP:malonyl-[acyl-carrier-protein] C-acyltransferase (decarboxylating) | Malonyl-acyl-carrierprotein- + 8-methyl-decanoyl-ACP → CO2 + ACP + 10-methyl-3-oxo-dodecanoyl-ACP | cytosol | 2.3.1.0 | 1598_._326_._peg_._1077 or 1598_._326_._peg_._1078 or 1598_._326_._peg_._1079 | -
10-methyl-3-oxo-dodecanoyl-ACP:NADP+ oxidoreductase | NADPH + H+ + 10-methyl-3-oxo-dodecanoyl-ACP → NADP + 10-methyl-3-hydroxy-dodecanoyl-ACP | cytosol | 1.1.1.0 | - | -
10-methyl-3-hydroxy-dodecanoyl-ACP hydro-lyase | 10-methyl-3-hydroxy-dodecanoyl-ACP → H2O + 10-methyl-trans-dodec-2-enoyl-ACP | cytosol | 4.2.1.0 | - | -
10-methyl-trans-dodec-2-enoyl-ACP:NAD+ oxidoreductase (A-specific) | NADH + H+ + 10-methyl-trans-dodec-2-enoyl-ACP → NAD + 10-methyl-dodecanoyl-ACP | cytosol | 1.3.1.0 | 1598_._326_._peg_._1090 or 1598_._326_._peg_._1091 | -
10-methyl-dodecanoyl-ACP:malonyl-[acyl-carrier-protein] C-acyltransferase (decarboxylating) | Malonyl-acyl-carrierprotein- + 10-methyl-dodecanoyl-ACP → CO2 + ACP + 12-methyl-3-oxo-tetra-decanoyl-ACP | cytosol | 2.3.1.0 | 1598_._326_._peg_._1077 or 1598_._326_._peg_._1078 or 1598_._326_._peg_._1079 | -
12-methyl-3-oxo-tetra-decanoyl-ACP:NADP+ oxidoreductase | NADPH + H+ + 12-methyl-3-oxo-tetra-decanoyl-ACP → NADP + 12-methyl-3-hydroxy-tetra-decanoyl-ACP | cytosol | 1.1.1.0 | - | -
12-methyl-3-hydroxy-tetra-decanoyl-ACP hydro-lyase | 12-methyl-3-hydroxy-tetra-decanoyl-ACP → H2O + 12-methyl-trans-tetra-dec-2-enoyl-ACP | cytosol | 4.2.1.0 | - | -